AGORA2 Proteus mirabilis HI4320: Fatty acid biosynthesis
Organism: Proteus mirabilis HI4320
3 reactions and 2 genes.
Reactions are grouped by the subsystem they have in other AGORA2 strains.

1. 3-Hydroxy-OPC4-CoA :NAD+ Oxidoreductase (HOPC4OR)
   3-Hydroxy-OPC4-CoA + Nicotinamide adenine dinucleotide ⇌ 3-Oxo-OPC4-CoA + proton + Nicotinamide adenine dinucleotide - reduced  (cytoplasm)
   Genes: fadB [PMI_RS17640] or fadJ [PMI_RS08860]

2. 3-Hydroxy-OPC6-CoA:NAD+ Oxidoreductase (HOPC6OR)
   3-Hydroxy-OPC6-CoA + Nicotinamide adenine dinucleotide ⇌ 3-Oxo-OPC6-CoA + proton + Nicotinamide adenine dinucleotide - reduced  (cytoplasm)
   Genes: fadB [PMI_RS17640] or fadJ [PMI_RS08860]

3. 3-Hydroxy-OPC8-CoA:NAD+ Oxidoreductase (HOPC8OR)
   3-Hydroxy-OPC8-CoA + Nicotinamide adenine dinucleotide ⇌ 3-Oxo-OPC8-CoA + proton + Nicotinamide adenine dinucleotide - reduced  (cytoplasm)
   Genes: fadJ [PMI_RS08860] or fadB [PMI_RS17640]

Genes: fadB, fadJ